One subsystem of 1262959.0 (lanl/friendlyNets), a genome-scale metabolic model of Ruminococcus sp. CAG:488: 3 reactions.
The model file names no subsystems; reactions are grouped by the subsystem or pathway that their identifiers have in BiGG, VMH, KEGG or MetaCyc, so a group may be only a fragment of its pathway.

1. RXN-8629, EC 1.8.1.4
   DIHYDROLIPOYL-GCVH + NAD → PROTEIN-LIPOYLLYSINE + NADH + H+  (cytosol)

2. glycine:H-protein-lipoyllysine oxidoreductase (decarboxylating, acceptor-amino-methylating), EC 1.4.4.2
   Glycine + H+ + PROTEIN-LIPOYLLYSINE → CO2 + AMINOMETHYLDIHYDROLIPOYL-GCVH  (cytosol)

3. [protein]-8-S-aminomethyldihydrolipoyllysine:tetrahydrofolate aminomethyltransferase (ammonia-forming), EC 2.1.2.10
   AMINOMETHYLDIHYDROLIPOYL-GCVH + Tetrahydrofolate → NH3 + 5-10-Methylenetetrahydrofolate + DIHYDROLIPOYL-GCVH  (cytosol)

Subsystem: glycine biosynthesis II